One subsystem of Gut microbiome atlas model msp_1344c, a genome-scale metabolic model of Bacteroides acidifaciens (metagenomic species pangenome msp_1344c): 4 reactions.
The model file names no subsystems; reactions are grouped by the subsystem or pathway that their identifiers have in BiGG, VMH, KEGG or MetaCyc, so a group may be only a fragment of its pathway.

1. glutathione hydralase (periplasmic), EC 2.3.2.2, 3.4.11.4
   H2O + GSH ⇌ L-Glutamate + Cys-Gly  (cytosol)

2. membrane alanyl aminopeptidase, EC 3.4.11.2, 3.4.11.1, 3.4.11.23, 3.4.13.3
   H2O + Cys-Gly ⇌ Glycine + L-Cysteine  (cytosol)

3. 2'-deoxyribonucleoside-diphosphate:tryparedoxin-disulfide, EC 1.17.4.1
   H2O + 2'-Deoxyribonucleoside diphosphate + Tryparedoxin disulfide → 2 H+ + Ribonucleoside diphosphate + Tryparedoxin  (cytosol)

4. 2'-deoxyribonucleoside-diphosphate:trypanothione-disulfide, EC 1.17.4.1
   TSH + Ribonucleoside diphosphate → H2O + TSST + 2'-Deoxyribonucleoside diphosphate  (cytosol)

Subsystem: Glutathione metabolism